Phenylpropanoid biosynthesis in Pseudomonas putida KT2440
Subsystem of Pseudomonas_putida_KT2440_SEED_model (yw595/SEED), a genome-scale metabolic model of Pseudomonas putida KT2440. It holds 3 reactions and 2 genes.
The model file names no subsystems; reactions are grouped by the subsystem or pathway that their identifiers have in BiGG, VMH, KEGG or MetaCyc, so a group may be only a fragment of its pathway.

- ATP + CoA + H+ + Caffeate -> PPi + AMP + Caffeoyl-CoA in the cytosol. 3,4-Dihydroxy-trans-cinnamate:CoA ligase (AMP-forming) (EC 6.2.1.12), encoded by peg.3326.
- H2O + NAD + Ferulaldehyde <-> NADH + 2 H+ + Ferulate in the cytosol. Coniferyl aldehyde:NAD oxidoreductase (EC 1.2.1.68), encoded by peg.5051.
- ATP + CoA + H+ + Ferulate -> PPi + AMP + Feruloyl-CoA in the cytosol. Ferulate:CoA ligase (AMP-forming) (EC 6.2.1.12), encoded by peg.3326.